Alanine and aspartate metabolism in Escherichia coli FRIK1999
Subsystem of AGORA2 Escherichia coli FRIK1999, a genome-scale metabolic model of Escherichia coli FRIK1999, version 2.01. It holds 14 reactions and 19 genes.

- L-alanine <-> D-alanine in the cytosol. Alanine Racemase (EC 5.1.1.1), encoded by 1005477.3.1828.peg or 1005477.3.5161.peg. Rhea 20252; KEGG R00401; MetaNetX MNXR95693.
- 2 D-alanine + ATP -> ADP + D-Alanyl-D-alanine + H+ + phosphate in the cytosol. D-alanine--D-alanine ligase (EC 6.3.2.4), no gene assigned. MetaNetX MNXR614.
- D-alanine + FAD + H2O -> FADH2 + Ammonium + Pyruvate in the cytosol. D-Amino acid dehydrogenase (EC 1.4.99.1), encoded by WP_001266908.1 or BF05_RS16900. MetaNetX MNXR82105.
- N-acetyl-L-aspartate(2-) + H2O -> Acetate + L-aspartate in the cytosol. N-Acetyl-L-Aspartate Amidohydrolase (EC 3.5.1.15), encoded by BF05_RS13630. MetaNetX MNXR101806.
- L-aspartate + ATP + L-citrulline -> AMP + N(omega)-(L-Arginino)succinate + H+ + Diphosphate in the cytosol. Argininosuccinate Synthase (EC 6.3.4.5), encoded by 1005477.3.4164_23.peg. Rhea 10935; KEGG R01954; MetaNetX MNXR95949.
- N(omega)-(L-Arginino)succinate <-> L-arginine + Fumarate in the cytosol. Argininosuccinate Lyase (EC 4.3.2.1), encoded by 1005477.3.1751_25.peg or 1005477.3.5053_26.peg. Rhea 24023; KEGG R01086; MetaNetX MNXR95948.
- L-aspartate + ATP + L-glutamine + H2O -> AMP + L-asparagine + L-glutamate + H+ + Diphosphate in the cytosol. Asparagine Synthase (Glutamine-Hydrolysing) (EC 6.3.5.4), encoded by 1005477.3.956_11.peg. Rhea 12231; KEGG R00578; MetaNetX MNXR96059.
- L-aspartate + ATP + Ammonium <-> ADP + L-asparagine + H+ + phosphate in the cytosol. L Aspartate ammonia ligase ADP forming, encoded by BF05_RS07020. MetaNetX MNXR93660.
- L-asparagine + H+ + Hydroxylamine <-> L-Aspartylhydroxamate + Ammonium in the cytosol. L-Asparagine:hydroxylamine gamma-aspartyltransferase, encoded by WP_000785835.1.
- L-asparagine + H2O -> L-aspartate + Ammonium in the cytosol. L-Asparagine Amidohydrolase / Cyanoamino Acid Metabolism / Nitrogen Metabolism Ec:3.5.1.1 Ec:3.5.1.38, encoded by 1005477.3.2504_16.peg or 1005477.3.3939_15.peg. MetaNetX MNXR81754.
- L-aspartate + ATP + Ammonium -> AMP + L-asparagine + H+ + Diphosphate in the cytosol. asparagine synthetase (EC 6.3.1.1), encoded by 1005477.3.4831.peg. MetaNetX MNXR81756.
- L-aspartate -> Fumarate + Ammonium in the cytosol. L-aspartase (EC 4.3.1.1), encoded by WP_000069437.1 or BF05_RS01115. Rhea 16604; KEGG R00490; MetaNetX MNXR96099.
- 2-Oxoglutarate + L-aspartate <-> L-glutamate + Oxaloacetate in the cytosol. Aspartate Transaminase (EC 2.6.1.1), encoded by 1005477.3.1272.peg. Rhea 21827; KEGG R00355; MetaNetX MNXR96079.
- threo-3-Hydroxy-L-aspartate <-> Ammonium + Oxaloacetate in the cytosol. threo-3-hydroxy-L-aspartate ammonia-lyase, encoded by WP_000695038.1 or BF05_RS20735.

Genes: 1005477.3.1828.peg, 1005477.3.5161.peg, 1005477.3.1751_25.peg, 1005477.3.5053_26.peg, 1005477.3.4164_23.peg, 1005477.3.956_11.peg, 1005477.3.4831.peg, BF05_RS07020, WP_000069437.1, BF05_RS01115, 1005477.3.1272.peg, WP_001266908.1, BF05_RS16900, WP_000785835.1, BF05_RS13630, WP_000695038.1, BF05_RS20735, 1005477.3.2504_16.peg, 1005477.3.3939_15.peg